# Cardiolipin Biosynthesis CL(15:0/i-15:0/i-19:0/21:0) (SMP0223069)

Organism: Homo sapiens
Category: Metabolite Pathway / Metabolic

## Summary
Cardiolipin (CL) is an important component of the inner mitochondrial membrane where it constitutes about 20% of the total lipid composition. It is essential for the optimal function of numerous enzymes that are involved in mitochondrial energy metabolism (Wikipedia). Cardiolipin biosynthesis occurs mainly in the mitochondria, but there also exists an alternative synthesis route for CDP-diacylglycerol that takes place in the endoplasmic reticulum. This second route may supplement this pathway. All membrane-localized enzymes are coloured dark green in the image. First, dihydroxyacetone phosphate (or glycerone phosphate) from glycolysis is used by the cytosolic enzyme glycerol-3-phosphate dehydrogenase [NAD(+)] to synthesize sn-glycerol 3-phosphate. Second, the mitochondrial outer membrane enzyme glycerol-3-phosphate acyltransferase esterifies an acyl-group to the sn-1 position of sn-glycerol 3-phosphate to form 1-acyl-sn-glycerol 3-phosphate (lysophosphatidic acid or LPA). Third, the enzyme 1-acyl-sn-glycerol-3-phosphate acyltransferase converts LPA into phosphatidic acid (PA or 1,2-diacyl-sn-glycerol 3-phosphate) by esterifying an acyl-group to the sn-2 position of the glycerol backbone. PA is then transferred to the inner mitochondrial membrane to continue cardiolipin synthesis. Fourth, magnesium-dependent phosphatidate cytidylyltransferase catalyzes the conversion of PA into CDP-diacylglycerol. Fifth, CDP-diacylglycerol--glycerol-3-phosphate 3-phosphatidyltransferase synthesizes phosphatidylglycerophosphate (PGP). Sixth, phosphatidylglycerophosphatase and protein-tyrosine phosphatase dephosphorylates PGP to form phosphatidylglycerol (PG). Last, cardiolipin synthase catalyzes the synthesis of cardiolipin by transferring a phosphatidyl group from a second CDP-diacylglycerol to PG. It requires a divalent metal cation cofactor.

## Reactions among these elements
1. Dihydroxyacetone phosphate + NADH => Glycerol 3-phosphate + NAD; enzyme: Glycerol-3-phosphate dehydrogenase [NAD(+)], cytoplasmic (GPD1)
2. CDP-DG(15:0/15:0) + Glycerol 3-phosphate => PGP(15:0/15:0) + Cytidine monophosphate; enzyme: CDP-diacylglycerol--glycerol-3-phosphate 3-phosphatidyltransferase, mitochondrial

## Proteins
Glycerol-3-phosphate dehydrogenase [NAD(+)], cytoplasmic (GPD1, P21695); 1-Acyl-sn-glycerol-3-phosphate acyltransferase epsilon (AGPAT5, Q9NUQ2); Phosphatidate cytidylyltransferase 2 (CDS2, O95674); CDP-diacylglycerol--glycerol-3-phosphate 3-phosphatidyltransferase, mitochondrial (PGS1, Q32NB8); Phosphatidylglycerophosphatase and protein-tyrosine phosphatase 1 (PTPMT1, Q8WUK0); Cardiolipin synthase (CRLS1, Q9UJA2); Glycerol-3-phosphate acyltransferase

## Genes in the diagram
GPAM

## Metabolites
CDP-DG(15:0/15:0); Coenzyme A; Cytidine monophosphate; Cytidine triphosphate; Dihydroxyacetone phosphate; Glycerol 3-phosphate; Hydrogen Ion; LysoPA(15:0/0:0); NAD; NADH; Oleoyl-CoA; PA(15:0/15:0); PG(16:0/16:0); PGP(15:0/15:0); Phosphate; Pyrophosphate; Tetradecanoyl-CoA ; Water

## References
PMID 16678169, PMID 21173190, PMID 22409430, PMID 16460752, PMID 24549054, PMID 7772607, PMID 14702039, PMID 17974005